AGORA2 Salmonella enterica subsp enterica serovar Montevideo str 80959 06: Unassigned
Organism: Salmonella enterica subsp enterica serovar Montevideo str 80959 06
6 reactions and 9 genes.

reaction | equation | compartment | EC | gene rule | PMID
OAADC: Oxaloacetate Decarboxylase | proton + Oxaloacetate -> Carbon dioxide + Pyruvate | cytosol | 1.1.1.38, 1.1.1.40, 4.1.1.-, 4.1.1.3 | (SEEM906_RS37770 or SEEM906_RS37745) or (SEEM906_RS37765 or SEEM906_RS37750) or SEEM906_RS41230 | -
r0318i: Propanoate:CoA ligase (AMP-forming) irreversible | ATP + proton + Propionate -> Propinol adenylate + Diphosphate | cytosol | - | SEEM906_RS28715 | -
r0220: Propinol Adenylate:Coa Ligase (AMP-Forming) Ec:6.2.1.17 Ec:6.2.1.1 | Propinol adenylate + Coenzyme A <-> AMP + proton + Propanoyl-CoA | cytosol | 6.2.1.17 | SEEM906_RS28715 | -
r0339: ATP:(R)-Glycerate 3-Phosphotransferase Ec:2.7.1.31 | ATP + D-glycerate -> 3-Phospho-D-glycerate + ADP + proton | cytosol | 2.7.1.31 | SEEM906_RS24710 or SEEM906_RS27915 | -
r0422: Isocitrate:NADP+ Oxidoreductase (Decarboxylating) Ec:1.1.1.42 | Isocitrate + Nicotinamide adenine dinucleotide phosphate <-> oxalatosuccinate(3-) + proton + Nicotinamide adenine dinucleotide phosphate - reduced | cytosol | 1.1.1.42 | SEEM906_RS44000 | -
r0082: Oxalosuccinate:NADP+ Oxidoreductase (Decarboxylating) Ec:1.1.1.42 | oxalatosuccinate(3-) + proton -> 2-Oxoglutarate + Carbon dioxide | cytosol | 1.1.1.42 | SEEM906_RS44000 | -

Genes: SEEM906_RS37770, SEEM906_RS37745, SEEM906_RS37765, SEEM906_RS37750, SEEM906_RS41230, SEEM906_RS44000, SEEM906_RS28715, SEEM906_RS24710, SEEM906_RS27915